Lactobacillus crispatus strain UMNLC23 (Tjmoutinho/Lactobacillus): Ubiquinone and other terpenoid-quinone biosynthesis
Organism: Lactobacillus crispatus
7 reactions and 1 gene.
The model file names no subsystems; reactions are grouped by the subsystem or pathway that their identifiers have in BiGG, VMH, KEGG or MetaCyc, so a group may be only a fragment of its pathway.

1. L-Tyrosine:2-oxoglutarate aminotransferase (rxn00527_c), EC 2.6.1.1, 2.6.1.5, 2.6.1.57
   2-Oxoglutarate + L-Tyrosine ⇌ L-Glutamate + p-hydroxyphenylpyruvate  (cytosol)
   Genes: 47770__SBML_DOTYSBML_DOT__peg_._1678

2. all-trans-octaprenyl-diphosphate:4-hydroxybenzoate 3-octaprenyltransferase (rxn03893_c), EC 2.5.1.-, 2.5.1.39
   4-Hydroxybenzoate + Farnesylfarnesylgeraniol → PPi + H+ + 3-Octaprenyl-4-hydroxybenzoate  (cytosol)

3. 3-octaprenyl-4-hydroxybenzoate carboxy-lyase (rxn03393_c), EC 4.1.1.-
   H+ + 3-Octaprenyl-4-hydroxybenzoate → CO2 + 2-Octaprenylphenol  (cytosol)

4. S-adenosyl-L-methionine:3-(all-trans-octaprenyl)benzene-1,2-diol 2-O-methyltransferase (rxn03395_c), EC 2.1.1.222
   S-Adenosyl-L-methionine + 2-Octaprenyl-6-hydroxyphenol → S-Adenosyl-homocysteine + H+ + 2-Octaprenyl-6-methoxyphenol  (cytosol)

5. rxn03397_c, EC 2.1.1.201
   S-Adenosyl-L-methionine + 2-Octaprenyl-6-methoxy-1,4-benzoquinone → S-Adenosyl-homocysteine + H+ + 2-Octaprenyl-3-methyl-6-methoxy-1,4-benzoquinone  (cytosol)

6. 2-Octaprenyl-3-methyl-6-methoxy-1,4-benzoquinone ,NADPH2:oxygen oxidoreductase (rxn04139_c), EC 1.14.13.-
   NADPH + O2 + H+ + 2-Octaprenyl-3-methyl-6-methoxy-1,4-benzoquinone → H2O + NADP + 2-Octaprenyl-3-methyl-5-hydroxy-6-methoxy-1,4-benzoquinone  (cytosol)

7. 3-demethylubiquinone-9 3-o-methyltransferase (rxn11946_c), EC 2.1.1.64
   S-Adenosyl-L-methionine + 2-Octaprenyl-3-methyl-5-hydroxy-6-methoxy-1,4-benzoquinone → S-Adenosyl-homocysteine + H+ + Ubiquinone-8  (cytosol)